Methionine Metabolism in Yarrowia lipolytica CLIB122
Subsystem of Kavšček2015 - Genome-scale metabolic model of Yarrowia lipolytica (iMK735) (27410/group-assingment-team-10), a genome-scale metabolic model of Yarrowia lipolytica CLIB122. It holds 16 reactions and 13 genes.

1. cystathione b lyase peroxisomal, EC 4.4.1.8
   L Cystathionine + H2O => L Homocysteine + Ammonium + Pyruvate  (peroxisome)
   Genes: YALI0D00605g

2. homoserine O trans acetylase, EC 2.3.1.31
   Acetyl CoA + L Homoserine <=> O Acetyl L homoserine + CoA  (cytosol)
   Genes: YALI0C24233g and YALI0E00836g

3. O acetylhomoserine thiol lyase, EC 2.5.1.49
   O Acetyl L homoserine + Methanethiol => Acetate + H + L Methionine  (cytosol)
   Genes: YALI0D25168g

4. methionine adenosyltransferase, EC 2.5.1.6
   ATP + H2O + L Methionine => S Adenosyl L methionine + Phosphate + Diphosphate  (cytosol)
   Genes: YALI0B14509g

5. diphthine synthase, EC 2.1.1.98
   S Adenosyl L methionine + 2 3 Carboxy 3 aminopropyl L histidine => S Adenosyl L homocysteine + 2 3 Carboxy 3 methylammonio propyl L histidine + H  (cytosol)
   Genes: YALI0F17138g

6. adenosylhomocysteinase, EC 3.3.1.1
   S Adenosyl L homocysteine + H2O => Adenosine + L Homocysteine  (cytosol)
   Genes: YALI0F11759g

7. methionine synthase, EC 2.1.1.13
   5 Methyltetrahydrofolate + L Homocysteine => L Methionine + 5 6 7 8 Tetrahydrofolate  (cytosol)
   Genes: YALI0E12683g

8. Methionyl tRNA synthetase, EC 6.1.1.10
   ATP + L Methionine + tRNA Met => AMP + L Methionyl tRNA Met + Diphosphate  (cytosol)
   Genes: YALI0D03619g and YALI0F29843g

9. 5 methyltetrahydropteroyltriglutamate homocysteine S methyltransferase, EC 2.1.1.14
   L Homocysteine + 5 Methyltetrahydropteroyltri L glutamate => Tetrahydropteroyltri L glutamate + L Methionine  (cytosol)
   Genes: YALI0E12683g

10. O acetylhomoserine thiol lyase, EC 2.5.1.49
   O Acetyl L homoserine + Hydrogen sulfide => Acetate + H + L Homocysteine  (cytosol)
   Genes: YALI0D25168g

11. metb1, EC 2.5.1.48
   O Acetyl L homoserine + L Cysteine => Acetate + L Cystathionine + H  (cytosol)
   Genes: YALI0D17402g

12. cystathionine g lyase, EC 4.4.1.1
   L Cystathionine + H2O => 2 Oxobutanoate + L Cysteine + Ammonium  (cytosol)
   Genes: YALI0F05874g

13. O succinylhomoserine lyase elimination reversible, EC 4.2.99.9
   H2O + O Succinyl L homoserine <=> 2 Oxobutanoate + H + Ammonium + Succinate  (cytosol)
   Genes: YALI0C22088g or YALI0D17402g

14. O succinylhomoserine lyase L cysteine, EC 2.5.1.48
   L Cysteine + O Succinyl L homoserine => L Cystathionine + H + Succinate  (cytosol)
   Genes: YALI0C22088g or YALI0D17402g

15. cystathionine b lyase, EC 4.4.1.8
   L Cystathionine + H2O => L Homocysteine + Ammonium + Pyruvate  (cytosol)
   Genes: YALI0D00605g

16. methionyl tRNA synthetase mitochondrial, EC 6.1.1.10
   ATP + L Methionine + tRNA Met => AMP + L Methionyl tRNA Met + Diphosphate  (mitochondria)
   Genes: YALI0D03619g and YALI0F29843g